One subsystem of AGORA2 Staphylococcus aureus M1322, a genome-scale metabolic model of Staphylococcus aureus M1322, version 2.01: 9 reactions and 8 genes.

- Acetyl-CoA + Butanoyl-CoA <-> 3-Oxohexanoyl-CoA + CoA in the cytosol. acetyl-CoA C-acyltransferase (butanoyl-CoA) (r) (EC 2.3.1.16), encoded by (U7U_RS14150 or U7U_RS15750 or U7U_RS14750) or (U7U_RS15750 or U7U_RS14750).
- Acetyl-CoA + Hexanoyl-CoA (n-C6:0CoA) <-> 3-Oxooctanoyl-CoA + CoA in the cytosol. acetyl-CoA C-acyltransferase (hexanoyl-CoA) (r) (EC 2.3.1.16), encoded by U7U_RS14750 or U7U_RS15750 or U7U_RS14150.
- Acetyl-CoA + Octanoyl-CoA (n-C8:0CoA) <-> 3-Oxodecanoyl-CoA + CoA in the cytosol. acetyl-CoA C-acyltransferase (octanoyl-CoA) (r) (EC 2.3.1.16), encoded by U7U_RS14150 or U7U_RS15750 or U7U_RS14750.
- Acetyl-CoA + Decanoyl-CoA (n-C10:0CoA) <-> 3-Oxododecanoyl-CoA + CoA in the cytosol. acetyl-CoA C-acyltransferase (decanoyl-CoA) (r) (EC 2.3.1.16), encoded by U7U_RS15750 or U7U_RS14750 or U7U_RS14150.
- Acetyl-CoA + Dodecanoyl-CoA (n-C12:0CoA) <-> 3-Oxotetradecanoyl-CoA + CoA in the cytosol. acetyl-CoA C-acyltransferase (dodecanoyl-CoA) (r) (EC 2.3.1.16), encoded by U7U_RS15750 or U7U_RS14750 or U7U_RS14150.
- Acetyl-CoA + Tetradecanoyl-CoA (n-C14:0CoA) <-> 3-oxopalmitoyl-CoA(4-) + CoA in the cytosol. acetyl-CoA C-acyltransferase (tetradecanoyl-CoA) (r) (EC 2.3.1.16), encoded by U7U_RS14150 or U7U_RS14750 or U7U_RS15750.
- Acetyl-CoA + ATP + Bicarbonate -> ADP + H+ + Malonyl-CoA + phosphate in the cytosol. Acetyl Coenzyme A Carboxylase (EC 6.4.1.2), encoded by U7U_RS07530 or U7U_RS07535.
- acyl carrier protein + Malonyl-CoA <-> CoA + Malonyl-[acyl-carrier protein] in the cytosol. Malonyl Coenzyme A-Acp Transacylase (EC 2.3.1.85), encoded by U7U_RS05675.
- acyl carrier protein + Acetyl-CoA <-> Acetyl-ACP + CoA in the cytosol. Acetyl Coenzyme A Acp Transacylase (EC 2.3.1.38), encoded by U7U_RS04325 and U7U_RS04330.

Subsystem: Fatty acid oxidation